One subsystem of SRR9220227.asm1 (Gibbons-Lab/2021_microbiome_course_data), a genome-scale metabolic model of an organism or community that the file does not name: 7 reactions and 11 genes.
The model file names no subsystems; reactions are grouped by the subsystem or pathway that their identifiers have in BiGG, VMH, KEGG or MetaCyc, so a group may be only a fragment of its pathway.

1. Acyl-CoA dehydrogenase (butanoyl-CoA), EC 1.3.1.44, 1.3.1.9, 1.3.99.2
   Crotonoyl-CoA + H+ + NADH -> Butanoyl-CoA + NAD+  (cytosol)
   Genes: k141_702_23

2. Acyl-CoA dehydrogenase (hexanoyl-CoA), EC 1.3.1.44
   H+ + Trans-Hex-2-enoyl-CoA + NADH <-> Hexanoyl-CoA (n-C6:0CoA) + NAD+  (cytosol)
   Genes: k141_312_76 or k141_702_23

3. Acyl-CoA dehydrogenase (octanoyl-CoA), EC 1.3.99.3
   NAD+ + Octanoyl-CoA (n-C8:0CoA) <-> H+ + NADH + Trans-Oct-2-enoyl-CoA  (cytosol)
   Genes: k141_312_76 or k141_702_23

4. Fatty acid  CoA ligase  tetradecanoate
   ATP + CoA + Tetradecanoate (n-C14:0) -> AMP + Diphosphate + Tetradecanoyl-CoA (n-C14:0CoA)  (cytosol)
   Genes: k141_249_101 or k141_338_124 or k141_53_112 or k141_798_2 or k141_813_4 or k141_850_5

5. Acyl-CoA dehydrogenase (tetradecanoyl-CoA), EC 1.3.99.3
   NAD+ + Tetradecanoyl-CoA (n-C14:0CoA) <-> H+ + NADH + Trans-Tetradec-2-enoyl-CoA  (cytosol)
   Genes: k141_312_76 or k141_702_23

6. 3 hydroxyacyl CoA dehydratase  3 hydroxybutanoyl CoA
   (S)-3-Hydroxybutanoyl-CoA <-> (R)-3-Hydroxybutyryl-CoA  (cytosol)
   Genes: k141_471_78 or k141_53_131

7. R hydroxy acyl CoA thioesterase  C40
   (R)-3-Hydroxybutyryl-CoA + H2O -> (R)-3-Hydroxybutanoate + CoA + H+  (cytosol)
   Genes: k141_671_79

Genes: k141_702_23, k141_312_76, k141_249_101, k141_338_124, k141_53_112, k141_798_2, k141_813_4, k141_850_5, k141_471_78, k141_53_131, k141_671_79

Subsystem: Fatty Acid Degradation